Alanine, aspartate and glutamate metabolism in Caryophanales bacterium UBA3789
Subsystem of 1950268.0 (lanl/friendlyNets), a genome-scale metabolic model of Caryophanales bacterium UBA3789. It holds 6 reactions and 3 genes.
The model file names no subsystems; reactions are grouped by the subsystem or pathway that their identifiers have in BiGG, VMH, KEGG or MetaCyc, so a group may be only a fragment of its pathway.

1. Carbon-dioxide:ammonia ligase (ADP-forming,carbamate-phosphorylating), EC 6.3.4.16, 6.3.4.16-
   H2O + 2 ATP + CO2 + NH3 -> Carbamoylphosphate + 2 ADP + Phosphate + 3 H+  (cytosol)
   Genes: MCI7213736.1

2. L-Aspartate ammonia-lyase, EC 3.5.1.38, 4.3.1.1
   NH3 + Fumarate -> L-Aspartate  (cytosol)

3. L-Glutamate:ammonia ligase (ADP-forming), EC 6.3.1.2
   ATP + NH3 + L-Glutamate -> ADP + Phosphate + L-Glutamine + H+  (cytosol)
   Genes: MCI7213750.1

4. L-Glutamine amidohydrolase, EC 3.5.1.2, 3.5.1.38, 6.3.5.4
   H2O + L-Glutamine -> NH3 + L-Glutamate  (cytosol)
   Genes: MCI7212689.1

5. L-glutamate:NAD+ oxidoreductase (transaminating), EC 1.4.1.14
   NAD + 2 L-Glutamate -> 2-Oxoglutarate + NADH + L-Glutamine + H+  (cytosol)

6. L-glutamine:D-fructose-6-phosphate isomerase (deaminating), EC 2.6.1.16
   6-O-phosphonato-beta-D-fructofuranose + L-Glutamine -> L-Glutamate + D-Glucosamine phosphate  (cytosol)